Methane metabolism in Lactiplantibacillus plantarum
Subsystem of Lactobacillus plantarum strain FlyG3.1.8 (Tjmoutinho/Lactobacillus), a genome-scale metabolic model of Lactiplantibacillus plantarum. It holds 3 reactions and 5 genes.
The model file names no subsystems; reactions are grouped by the subsystem or pathway that their identifiers have in BiGG, VMH, KEGG or MetaCyc, so a group may be only a fragment of its pathway.

1. ATP:D-fructose-6-phosphate 1-phosphotransferase, EC 2.7.1.11
   ATP + D-fructose-6-phosphate <-> ADP + H+ + D-fructose-1,6-bisphosphate  (cytosol)
   Genes: 1590_._617_._peg_._159 or (1590_._617_._peg_._2909 or 1590_._617_._peg_._585)

2. D-Fructose-1,6-bisphosphate 1-phosphohydrolase, EC 3.1.3.11
   H2O + D-fructose-1,6-bisphosphate -> Phosphate + D-fructose-6-phosphate  (cytosol)
   Genes: 1590_._617_._peg_._1254

3. D-fructose-1,6-bisphosphate D-glyceraldehyde-3-phosphate-lyase (glycerone-phosphate-forming), EC 4.1.2.13
   D-fructose-1,6-bisphosphate <-> Glycerone-phosphate + Glyceraldehyde3-phosphate  (cytosol)
   Genes: 1590_._617_._peg_._1320

Genes: 1590_._617_._peg_._159, 1590_._617_._peg_._2909, 1590_._617_._peg_._585, 1590_._617_._peg_._1254, 1590_._617_._peg_._1320